Path2Models BMID000000141794: Toluene degradation
Organism: Halanaerobium sp. (strain sapolanicus)
1 reaction and 1 gene.
The model assigns no subsystems; reactions are grouped by the KEGG pathway of their KEGG reaction, so a group may be only a fragment of its pathway. Arrows are two-way because the pipeline did not curate directions.

- H2O + (E)-2-benzylidenesuccinyl-CoA(5-) <=> 2-carboxymethyl-3-hydroxyphenylpropionyl-CoA in the intracellular. R05599 (EC 4.2.1.-), encoded by MetaCyc_GHYV_391_MONOMER.